Pyruvate metabolism - Flavobacterium psychrophilum 950106-1/1
KEGG pathway fpq00620
Organism: Flavobacterium psychrophilum 950106-1/1 (Prokaryotes > Bacteria > Bacteroidota > Flavobacterium)
Genes are placed on KEGG's reference pathway by orthology. The organism may not use every step.
Class: Metabolism > Carbohydrate metabolism

Pyruvate oxidation, pyruvate => acetyl-CoA (module M00307, complete in this genome):
1. Pyruvate + Thiamin diphosphate => 2-(alpha-Hydroxyethyl)thiamine diphosphate. Pyruvate + Thiamin diphosphate <=> 2-(alpha-Hydroxyethyl)thiamine diphosphate + CO2 (R00014, EC 1.2.4.1). Catalysed by pyruvate dehydrogenase E1 component subunit alpha: IB65_06555; pyruvate dehydrogenase E1 component subunit beta: IB65_01555.
2. 2-(alpha-Hydroxyethyl)thiamine diphosphate + Enzyme N6-(lipoyl)lysine <=> [Dihydrolipoyllysine-residue acetyltransferase] S-acetyldihydrolipoyllysine + Thiamin diphosphate (R03270, EC 1.2.4.1). Catalysed by pyruvate dehydrogenase E1 component subunit alpha: IB65_06555; pyruvate dehydrogenase E1 component subunit beta: IB65_01555.
3. [Dihydrolipoyllysine-residue acetyltransferase] S-acetyldihydrolipoyllysine <=> Acetyl-CoA + Enzyme N6-(dihydrolipoyl)lysine. Acetyl-CoA + Enzyme N6-(dihydrolipoyl)lysine <=> CoA + [Dihydrolipoyllysine-residue acetyltransferase] S-acetyldihydrolipoyllysine (R02569, EC 2.3.1.12). Catalysed by pyruvate dehydrogenase E2 component (dihydrolipoyllysine-residue acetyltransferase): IB65_06550.
- Alternative to steps 1-3: Pyruvate => Acetyl-CoA. Pyruvate + CoA + NAD+ <=> Acetyl-CoA + CO2 + NADH + H+ (R00209, EC 1.2.1.104). Catalysed by pyruvate dehydrogenase E1 component subunit alpha: IB65_06555; pyruvate dehydrogenase E1 component subunit beta: IB65_01555; dihydrolipoyl dehydrogenase: IB65_03460, IB65_08635; pyruvate dehydrogenase E2 component (dihydrolipoyllysine-residue acetyltransferase): IB65_06550.
4. Enzyme N6-(dihydrolipoyl)lysine <=> Enzyme N6-(lipoyl)lysine. Enzyme N6-(dihydrolipoyl)lysine + NAD+ <=> Enzyme N6-(lipoyl)lysine + NADH + H+ (R07618, EC 1.8.1.4). Catalysed by dihydrolipoyl dehydrogenase: IB65_03460, IB65_08635.

Further reactions:
- (S)-Malate <=> Pyruvate + CO2. (S)-Malate + NADP+ <=> Pyruvate + CO2 + NADPH + H+ (R00216, EC 1.1.1.40). Catalysed by malate dehydrogenase (oxaloacetate-decarboxylating)(NADP+): IB65_10695.
- Oxaloacetate <=> (S)-Malate. (S)-Malate + NAD+ <=> Oxaloacetate + NADH + H+ (R00342, EC 1.1.1.37). Catalysed by malate dehydrogenase: IB65_02560.
- Phosphoenolpyruvate => Pyruvate. ATP + Pyruvate <=> ADP + Phosphoenolpyruvate (R00200, EC 2.7.1.40). Catalysed by pyruvate kinase: IB65_00920.
- Acetate <=> Acetyl adenylate. ATP + Acetate <=> Diphosphate + Acetyl adenylate (R00316, EC 6.2.1.1). Catalysed by acetyl-CoA synthetase: IB65_04330.
- Acetyl adenylate <=> Acetyl-CoA. Acetyl adenylate + CoA <=> AMP + Acetyl-CoA (R00236, EC 6.2.1.1). Catalysed by acetyl-CoA synthetase: IB65_04330.
- Acetyl-CoA => Acetoacetyl-CoA. 2 Acetyl-CoA <=> CoA + Acetoacetyl-CoA (R00238, EC 2.3.1.9). Catalysed by acetyl-CoA C-acetyltransferase: IB65_07865, IB65_03785.
- Acetyl-CoA => Malonyl-CoA. ATP + Acetyl-CoA + HCO3- <=> ADP + Orthophosphate + Malonyl-CoA (R00742, EC 6.4.1.2). Catalysed by acetyl-CoA carboxylase, biotin carboxylase subunit: IB65_12015; acetyl-CoA carboxylase carboxyl transferase subunit alpha: IB65_03000; acetyl-CoA carboxylase carboxyl transferase subunit beta: IB65_01480; acetyl-CoA carboxylase biotin carboxyl carrier protein: IB65_12020.
- Oxaloacetate <=> Phosphoenolpyruvate. ATP + Oxaloacetate <=> ADP + Phosphoenolpyruvate + CO2 (R00341, EC 4.1.1.49). Catalysed by phosphoenolpyruvate carboxykinase (ATP): IB65_12005.
- Phosphoenolpyruvate => Pyruvate. Nucleoside triphosphate + Pyruvate <=> NDP + Phosphoenolpyruvate (R02320, EC 2.7.1.40). Catalysed by pyruvate kinase: IB65_00920.
- (S)-Malate <=> Fumarate. (S)-Malate <=> Fumarate + H2O (R01082, EC 4.2.1.2). Catalysed by fumarate hydratase, class II: fumC (IB65_07970).
- (S)-Malate <=> Oxaloacetate. (S)-Malate + FAD <=> Oxaloacetate + FADH2 (R01257, EC 1.1.5.4). Catalysed by malate dehydrogenase (quinone): IB65_08720.
- Acetaldehyde <=> Acetate. Acetaldehyde + NAD+ + H2O <=> Acetate + NADH + H+ (R00710, EC 1.2.1.3). Catalysed by aldehyde dehydrogenase (NAD+): IB65_04080.
- (R)-S-Lactoylglutathione => (R)-Lactate. (R)-S-Lactoylglutathione + H2O <=> Glutathione + (R)-Lactate (R01736, EC 3.1.2.6). Catalysed by hydroxyacylglutathione hydrolase: IB65_09030.
- (R)-S-Lactoylglutathione <=> Methylglyoxal. (R)-S-Lactoylglutathione <=> Glutathione + Methylglyoxal (R02530, EC 4.4.1.5). Catalysed by lactoylglutathione lyase: IB65_11855.

Modules complete in this genome:
- Pyruvate oxidation, pyruvate => acetyl-CoA (M00307)
